Reactions with no subsystem in Streptococcus thermophilus CNRZ1066 (part 3 of 3)
Subsystem of Streptococcus thermophilus CNRZ1066 SEED model (ModelSEED/ProjectNotebooks), a genome-scale metabolic model of Streptococcus thermophilus CNRZ1066. It holds 447 reactions and 328 genes.

reaction | equation | compartment | EC | gene rule | PMID
UTP:cytidine 5'-phosphotransferase | UTP + Cytidine ⇌ UDP + CMP | cytosol | 2.7.1.48 | peg.1648 | -
Dipeptide transport via ABC system (ala-his) | H2O [cytosol] + ATP [cytosol] + Ala-His [extracellular] → ADP [cytosol] + Phosphate [cytosol] + H+ [cytosol] + Ala-His [cytosol] | several | 3.6.3.23, 3.A.1.5.- | (peg.1298) or (peg.1706 and peg.1707 and peg.1708 and peg.1709 and peg.1710 and peg.1711 and peg.1712 and peg.1713 and peg.1714) or (peg.674 and peg.675 and peg.676 and peg.677 and peg.678 and peg.679 and peg.681 and peg.682 and peg.683) or (peg.929 and peg.930) | -
chlorideion transport out via diffusion | Cl- [extracellular] ⇌ Cl- [cytosol] | several | - | peg.770 | -
myristoyl-lipoteichoic acid synthesis (n=24), unlinked, D-alanine substituted | 24 ATP + 24 D-Alanine + Myristoyllipoteichoic acid (n=24), linked, unsubstituted → 24 PPi + 24 AMP + 2 H+ + Myristoyllipoteichoic acid (n=24), linked, D-alanine substituted | cytosol | - | peg.985 | -
Cysteine uptake | H2O [cytosol] + ATP [cytosol] + L-Cysteine [extracellular] → ADP [cytosol] + Phosphate [cytosol] + H+ [cytosol] + L-Cysteine [cytosol] | several | 3.6.3.21 | (peg.1903) or (peg.47) or (peg.961) | -
Biotin ABC transporter | H2O [cytosol] + ATP [cytosol] + BIOT [extracellular] → ADP [cytosol] + Phosphate [cytosol] + H+ [cytosol] + BIOT [cytosol] | several | - | (peg.31) or (peg.520) | -
NADH dehydrogenase (ubiquinone-8 ) | NADH + H+ + Ubiquinone-8 → NAD + Ubiquinol-8 | cytosol | 1.6.5.3 | peg.395 | -
anteisopentadecanoyl-lipoteichoic acid synthesis (n=24), linked, N-acetylglucosamine substituted | 24 UDP-N-acetylglucosamine + Anteisopentadecanoyllipoteichoic acid (n=24), linked, unsubstituted ⇌ 24 UDP + Anteisopentadecanoyllipoteichoic acid (n=24), linked, N-acetyl-D-glucosamine | cytosol | 2.7.8.- | peg.1583 | -
Dipeptide transport via ABC system (gly-glu) | H2O [cytosol] + ATP [cytosol] + gly-glu-L [extracellular] → ADP [cytosol] + Phosphate [cytosol] + H+ [cytosol] + gly-glu-L [cytosol] | several | - | (peg.1298) or (peg.1706 and peg.1707 and peg.1708 and peg.1709 and peg.1710 and peg.1711 and peg.1712 and peg.1713 and peg.1714) or (peg.674 and peg.675 and peg.676 and peg.677 and peg.678 and peg.679 and peg.681 and peg.682 and peg.683) or (peg.929 and peg.930) | -
Spermidine-ABC transport | H2O [cytosol] + ATP [cytosol] + Spermidine [extracellular] → ADP [cytosol] + Phosphate [cytosol] + H+ [cytosol] + Spermidine [cytosol] | several | 3.6.3.31 | peg.1142 and peg.1143 and peg.1144 and peg.1145 | -
acyl-CoA dehydrogenase (hexadecanoyl-CoA) | NADH + H+ + (2E)-Hexadecenoyl-CoA → NAD + Palmitoyl-CoA | cytosol | 1.3.99.3 | peg.354 | -
manganese transport in via proton symport | Mn2+ [extracellular] + H+ [extracellular] → Mn2+ [cytosol] + H+ [cytosol] | several | 2.A.55.-.- | peg.523 | -
Gly-Leu ABC transporters | H2O [cytosol] + ATP [cytosol] + Gly-Leu [extracellular] → ADP [cytosol] + Phosphate [cytosol] + Gly-Leu [cytosol] | several | 3.A.1.5.- | (peg.1298) or (peg.1706 and peg.1707 and peg.1708 and peg.1709 and peg.1710 and peg.1711 and peg.1712 and peg.1713 and peg.1714) or (peg.674 and peg.675 and peg.676 and peg.677 and peg.678 and peg.679 and peg.681 and peg.682 and peg.683) or (peg.929 and peg.930) | -
NADH dehydrogenase (menaquinone-8 & 0 protons) | NADH + H+ + Menaquinone 8 → NAD + Menaquinol 8 | cytosol | 1.6.5.3 | peg.395 | -
Superoxide:superoxide oxidoreductase | 2 O2- → O2 + H2O2 | cytosol | 1.15.1.1 | peg.739 | -
Lead (Pb+2) ABC transporter | H2O [cytosol] + ATP [cytosol] + Pb [cytosol] → ADP [cytosol] + Phosphate [cytosol] + H+ [cytosol] + Pb [extracellular] | several | - | peg.1361 | -
ATP:cytidine 5'-phosphotransferase | ATP + Cytidine ⇌ ADP + CMP | cytosol | 2.7.1.48 | peg.1648 | -
cobalt transport in/out via permease (no H+) | Co2+ [extracellular] → Co2+ [cytosol] | several | - | peg.1391 and peg.510 | -
glycerol-3-phosphate acyltransferase (C16:1) | Glycerol-3-phosphate + Hexadecenoyl-ACP → ACP + 1-hexadec-9-enoyl-sn-glycerol 3-phosphate | cytosol | 2.3.1.15 | peg.1882 and peg.815 | -
1-hexadec-7-enoyl-sn-glycerol 3-phosphate O-acyltransferase (n-C16:1) | Hexadecenoyl-ACP + 1-hexadec-9-enoyl-sn-glycerol 3-phosphate → ACP + 1,2-dihexadec-9-enoyl-sn-glycerol 3-phosphate | cytosol | 2.3.1.51 | peg.1385 | -
CDP-diacylglycerol synthetase (n-C16:1) | CTP + 1,2-dihexadec-9-enoyl-sn-glycerol 3-phosphate ⇌ PPi + CDP-1,2-dihexadec-9-enoylglycerol | cytosol | 2.7.7.41 | peg.1855 | -
Phosphatidylglycerol synthase (n-C16:1) | Glycerol-3-phosphate + CDP-1,2-dihexadec-9-enoylglycerol ⇌ CMP + Phosphatidylglycerophosphate dihexadec-9-enoyl | cytosol | 2.7.8.5 | peg.325 | -
diacylglycerol kinase (n-C16:1) | ATP + 1,2-Diacyl-sn-glycerol dihexadec-9-enoyl ⇌ ADP + 1,2-dihexadec-9-enoyl-sn-glycerol 3-phosphate | cytosol | 2.7.1.107 | peg.130 | -
Dipeptide transport via ABC system (ala-asp) | H2O [cytosol] + ATP [cytosol] + ala-L-asp-L [extracellular] → ADP [cytosol] + Phosphate [cytosol] + H+ [cytosol] + ala-L-asp-L [cytosol] | several | 3.6.3.23, 3.A.1.5.- | (peg.1298) or (peg.1706 and peg.1707 and peg.1708 and peg.1709 and peg.1710 and peg.1711 and peg.1712 and peg.1713 and peg.1714) or (peg.674 and peg.675 and peg.676 and peg.677 and peg.678 and peg.679 and peg.681 and peg.682 and peg.683) or (peg.929 and peg.930) | -
isohexadecanoyl-lipoteichoic acid synthesis (n=24), linked, N-acetylglucosamine substituted | 24 UDP-N-acetylglucosamine + Isohexadecanoyllipoteichoic acid (n=24), linked, unsubstituted ⇌ 24 UDP + Isohexadecanoyllipoteichoic acid (n=24), linked, N-acetyl-D-glucosamine | cytosol | 2.7.8.- | peg.1583 | -
glutathione:NADP+ oxidoreductase | NADP + 2 GSH ⇌ NADPH + H+ + Oxidized glutathione | cytosol | 1.8.1.7 | peg.1600 | -
potassium transport out via proton antiport | H+ [extracellular] + K+ [cytosol] ⇌ H+ [cytosol] + K+ [extracellular] | several | 2.A.37.-.- | (peg.730 and peg.832) or (peg.974 and peg.975) | -
Methyltransferase | S-Adenosyl-homocysteine + H+ + 5-Methyltetrahydropteroyltri-L-glutamate ⇌ S-Adenosyl-L-methionine + Tetrahydropteroyltri-L-glutamate | cytosol | 2.1.1.- | (peg.1097) or (peg.1900) or (peg.66 and peg.67) | -
maltohexaose transport via ABC system | H2O [cytosol] + ATP [cytosol] + Maltohexaose [extracellular] → ADP [cytosol] + Phosphate [cytosol] + H+ [cytosol] + Maltohexaose [cytosol] | several | - | peg.450 and peg.451 and peg.452 and peg.453 | -
galactosyltransferase I (LPS core synthesis) | UDP-glucose + glucosyl-inner core oligosaccharide lipid A ⇌ UDP + galactosyl-glucosyl-inner core oligosaccharide lipid A | cytosol | 2.4.1.- | peg.666 | -
Dipeptide transport via ABC system (cgly) | H2O [cytosol] + ATP [cytosol] + Cys-Gly [extracellular] → ADP [cytosol] + Phosphate [cytosol] + H+ [cytosol] + Cys-Gly [cytosol] | several | 3.6.3.23, 3.A.1.5.- | (peg.1298) or (peg.1706 and peg.1707 and peg.1708 and peg.1709 and peg.1710 and peg.1711 and peg.1712 and peg.1713 and peg.1714) or (peg.674 and peg.675 and peg.676 and peg.677 and peg.678 and peg.679 and peg.681 and peg.682 and peg.683) or (peg.929 and peg.930) | -
L-Proline-ABC transport | H2O [cytosol] + ATP [cytosol] + L-Proline [extracellular] → ADP [cytosol] + Phosphate [cytosol] + H+ [cytosol] + L-Proline [cytosol] | several | 3.6.3.22 | peg.32 and peg.33 and peg.34 and peg.35 | -
Maltose-ABC transport | H2O [cytosol] + ATP [cytosol] + Maltose [extracellular] → ADP [cytosol] + Phosphate [cytosol] + H+ [cytosol] + Maltose [cytosol] | several | 3.6.3.18, 3.6.3.19, 3.A.1.1.- | peg.450 and peg.451 and peg.452 and peg.453 | -
Gly-Phe ABC transporters | H2O [cytosol] + ATP [cytosol] + Gly-Phe [extracellular] → ADP [cytosol] + Phosphate [cytosol] + Gly-Phe [cytosol] | several | 3.A.1.5.- | (peg.1298) or (peg.1706 and peg.1707 and peg.1708 and peg.1709 and peg.1710 and peg.1711 and peg.1712 and peg.1713 and peg.1714) or (peg.674 and peg.675 and peg.676 and peg.677 and peg.678 and peg.679 and peg.681 and peg.682 and peg.683) or (peg.929 and peg.930) | -
isotetradecanoyl-lipoteichoic acid synthesis (n=24), unlinked, D-alanine substituted | 24 ATP + 24 D-Alanine + Isotetradecanoyllipoteichoic acid (n=24), linked, unsubstituted → 24 PPi + 24 AMP + Isotetradecanoyllipoteichoic acid (n=24), linked, D-alanine substituted | cytosol | - | peg.985 | -
2',3'-Cyclic AMP 3'-nucleotidohydrolase | H2O + 2',3'-Cyclic AMP → 3'-AMP | cytosol | 3.1.4.16 | peg.1437 and peg.1438 and peg.1439 and peg.1440 | -
palmitoyl-lipoteichoic acid synthesis (n=24), linked, N-acetylglucosamine substituted | 24 UDP-N-acetylglucosamine + Palmitoyllipoteichoic acid (n=24), linked, unsubstituted ⇌ 24 UDP + Palmitoyllipoteichoic acid (n=24), linked, N-acetyl-D-glucosamine | cytosol | 2.7.8.- | peg.1583 | -
Urea transport via facilitate diffusion | Urea [extracellular] ⇌ Urea [cytosol] | several | - | peg.840 | -
myristoyl-lipoteichoic acid synthesis (n=24), linked, N-acetylglucosamine substituted | 24 UDP-N-acetylglucosamine + Myristoyllipoteichoic acid (n=24), linked, unsubstituted ⇌ 24 UDP + Myristoyllipoteichoic acid (n=24), linked, N-acetyl-D-glucosamine | cytosol | 2.7.8.- | peg.1583 | -
Putrescine-ABC transport | H2O [cytosol] + ATP [cytosol] + Putrescine [extracellular] → ADP [cytosol] + Phosphate [cytosol] + H+ [cytosol] + Putrescine [cytosol] | several | 3.6.3.31 | peg.1142 and peg.1143 and peg.1144 and peg.1145 | -
Dihydrolipoamide:NAD+ oxidoreductase | NAD + Dihydrolipoamide ⇌ NADH + H+ + Lipoamide | cytosol | 1.8.1.4 | peg.559 | -
rxn07433 | Lipoamide + 3-Methyl-1-hydroxybutyl-TPP ⇌ TPP + S-(3-Methylbutanoyl)-dihydrolipoamide-E | cytosol | 1.2.4.4 | GAP FILLING | -
rxn07432 | TPP + H+ + 4MOP → CO2 + 3-Methyl-1-hydroxybutyl-TPP | cytosol | 1.2.4.4 | GAP FILLING | -
rxn07434 | TPP + H+ + 3MOP → CO2 + 2-Methyl-1-hydroxybutyl-TPP | cytosol | 1.2.4.4 | GAP FILLING | -
rxn07435 | Lipoamide + 2-Methyl-1-hydroxybutyl-TPP ⇌ TPP + S-(2-Methylbutanoyl)-dihydrolipoamide-E | cytosol | 1.2.4.4 | GAP FILLING | -
(S)-2-methylbutanoyl-CoA:enzyme N6-(dihydrolipoyl)lysine | Dihydrolipoamide + 2-Methylbutyryl-CoA ⇌ CoA + S-(2-Methylbutanoyl)-dihydrolipoamide-E | cytosol | 2.3.1.168 | GAP FILLING | -
3-methylbutanoyl-CoA:enzyme N6-(dihydrolipoyl)lysine | Dihydrolipoamide + Isovaleryl-CoA ⇌ CoA + S-(3-Methylbutanoyl)-dihydrolipoamide-E | cytosol | 2.3.1.168 | GAP FILLING | -
diacylglycerol kinase (n-C18:1) | ATP + 1,2-Diacyl-sn-glycerol dioctadec-11-enoyl ⇌ ADP + 1,2-dioctadec-11-enoyl-sn-glycerol 3-phosphate | cytosol | 2.7.1.107 | peg.130 | -
CDP-diacylglycerol synthetase (n-C18:1) | CTP + 1,2-dioctadec-11-enoyl-sn-glycerol 3-phosphate ⇌ PPi + CDP-1,2-dioctadec-11-enoylglycerol | cytosol | 2.7.7.41 | peg.1855 | -
Phosphatidylglycerol synthase (n-C18:1) | Glycerol-3-phosphate + CDP-1,2-dioctadec-11-enoylglycerol ⇌ CMP + Phosphatidylglycerophosphate dioctadec-11-enoyl | cytosol | 2.7.8.5 | peg.325 | -
4-oxalocrotonate tautomerase | 2-Hydroxymuconate ⇌ 4-Oxalocrotonate | cytosol | 5.3.2.- | peg.878 | -
(S)-Dihydroorotate:oxygen oxidoreductase | O2 + S-Dihydroorotate → H2O2 + Orotate | cytosol | 1.3.3.1 | peg.1238 | -
Orotidine-5'-phosphate:pyrophosphate phosphoribosyltransferase | PRPP + Orotate → PPi + Orotidylic acid | cytosol | 2.4.2.10 | peg.264 | -
Orotidine-5'-phosphate carboxy-lyase | H+ + Orotidylic acid → CO2 + UMP | cytosol | 4.1.1.23 | peg.263 | -
glycerol-3-phosphate acyltransferase (C18:1) | Glycerol-3-phosphate + Octadecenoyl-ACP → ACP + 1-octadec-11-enoyl-sn-glycerol 3-phosphate | cytosol | 2.3.1.15 | peg.1882 and peg.815 | -
1-octadec-7-enoyl-sn-glycerol 3-phosphate O-acyltransferase (n-C18:1) | Octadecenoyl-ACP + 1-octadec-11-enoyl-sn-glycerol 3-phosphate → ACP + 1,2-dioctadec-11-enoyl-sn-glycerol 3-phosphate | cytosol | 2.3.1.51 | peg.1385 | -
trans,trans-Farnesyl-diphosphate:isopentenyl-diphosphate | Isopentenyldiphosphate + Farnesyldiphosphate → PPi + Geranylgeranyl diphosphate | cytosol | 2.5.1.29 | peg.1371 | -
GGTT | Isopentenyldiphosphate + Geranylgeranyl diphosphate → PPi + pendp | cytosol | 2.5.1.81 | peg.1371 | -
PPTT | Isopentenyldiphosphate + pendp → PPi + all-trans-Hexaprenyl diphosphate | cytosol | 2.5.1.33 | peg.1371 | -
trans-hexaprenyltranstransferase | Isopentenyldiphosphate + all-trans-Hexaprenyl diphosphate → PPi + all-trans-Heptaprenyl diphosphate | cytosol | 2.5.1.30 | peg.1371 | -
rxn12008 | Isopentenyldiphosphate + all-trans-Heptaprenyl diphosphate → PPi + Farnesylfarnesylgeraniol | cytosol | 2.5.1.- | peg.1371 | -
Dipeptide transport via ABC system (ala-thr) | H2O [cytosol] + ATP [cytosol] + ala-L-Thr-L [extracellular] → ADP [cytosol] + Phosphate [cytosol] + H+ [cytosol] + ala-L-Thr-L [cytosol] | several | 3.A.1.5.- | (peg.1298) or (peg.1706 and peg.1707 and peg.1708 and peg.1709 and peg.1710 and peg.1711 and peg.1712 and peg.1713 and peg.1714) or (peg.674 and peg.675 and peg.676 and peg.677 and peg.678 and peg.679 and peg.681 and peg.682 and peg.683) or (peg.929 and peg.930) | -
12-methyl-tridecanoyl-ACP:malonyl-[acyl-carrier-protein] C-acyltransferase (decarboxylating) | H+ + Malonyl-acyl-carrierprotein- + 12-methyl-tridecanoyl-ACP → CO2 + ACP + 14-methyl-3-oxo-pentadecanoyl-ACP | cytosol | 2.3.1.0 | peg.1449 and peg.1454 | -
14-methyl-3-oxo-pentadecanoyl-ACP:NADP+ oxidoreductase | NADPH + H+ + 14-methyl-3-oxo-pentadecanoyl-ACP ⇌ NADP + 14-methyl-3-hydroxy-pentadecanoyl-ACP | cytosol | 1.1.1.0 | peg.1453 | -
14-methyl-3-hydroxy-pentadecanoyl-ACP hydro-lyase | 14-methyl-3-hydroxy-pentadecanoyl-ACP ⇌ H2O + 14-methyl-trans-pentadec-2-enoyl-ACP | cytosol | 4.2.1.0 | peg.1456 | -
acyl-CoA dehydrogenase (decanoyl-CoA) | NADH + H+ + (2E)-Decenoyl-CoA → NAD + Decanoyl-CoA | cytosol | 1.3.99.3 | peg.354 | -
adenylate kinase (Inorganic triphosphate) | AMP + H+ + Triphosphate ⇌ ADP + PPi | cytosol | 2.7.4.3 | peg.1552 | -
Potassium uptake | K+ [extracellular] ⇌ K+ [cytosol] | several | 1.A.1.-.- | peg.1563 | -
Carbonic acid hydro-lyase | H+ + H2CO3 ⇌ H2O + CO2 | cytosol | 4.2.1.1 | peg.934 | -
D-Methionine-ABC transport | H2O [cytosol] + ATP [cytosol] + D-Methionine [extracellular] → ADP [cytosol] + Phosphate [cytosol] + H+ [cytosol] + D-Methionine [cytosol] | several | 7.4.2.j | (peg.171 and peg.1807) or (peg.171 and peg.962) | -
anteisopentadecanoyl-lipoteichoic acid synthesis (n=24), unlinked, D-alanine substituted | 24 ATP + H+ + 24 D-Alanine + Anteisopentadecanoyllipoteichoic acid (n=24), linked, unsubstituted → 24 PPi + 24 AMP + Anteisopentadecanoyllipoteichoic acid (n=24), linked, D-alanine substituted | cytosol | - | peg.985 | -
Dipeptide transport via ABC system (ala-glu) | H2O [cytosol] + ATP [cytosol] + ala-L-glu-L [extracellular] → ADP [cytosol] + Phosphate [cytosol] + H+ [cytosol] + ala-L-glu-L [cytosol] | several | 3.A.1.5.- | (peg.1298) or (peg.1706 and peg.1707 and peg.1708 and peg.1709 and peg.1710 and peg.1711 and peg.1712 and peg.1713 and peg.1714) or (peg.674 and peg.675 and peg.676 and peg.677 and peg.678 and peg.679 and peg.681 and peg.682 and peg.683) or (peg.929 and peg.930) | -
Dipeptide transport via ABC system (gly-gln) | H2O [cytosol] + ATP [cytosol] + Gly-Gln [extracellular] → ADP [cytosol] + Phosphate [cytosol] + H+ [cytosol] + Gly-Gln [cytosol] | several | 3.6.3.23, 3.A.1.5.- | (peg.1298) or (peg.1706 and peg.1707 and peg.1708 and peg.1709 and peg.1710 and peg.1711 and peg.1712 and peg.1713 and peg.1714) or (peg.674 and peg.675 and peg.676 and peg.677 and peg.678 and peg.679 and peg.681 and peg.682 and peg.683) or (peg.929 and peg.930) | -
Dipeptide transport via ABC system (gly-pro-L) | H2O [cytosol] + ATP [cytosol] + gly-pro-L [extracellular] → ADP [cytosol] + Phosphate [cytosol] + H+ [cytosol] + gly-pro-L [cytosol] | several | 3.A.1.5.- | (peg.1298) or (peg.1706 and peg.1707 and peg.1708 and peg.1709 and peg.1710 and peg.1711 and peg.1712 and peg.1713 and peg.1714) or (peg.674 and peg.675 and peg.676 and peg.677 and peg.678 and peg.679 and peg.681 and peg.682 and peg.683) or (peg.929 and peg.930) | -
aminopeptidase | H2O + gly-pro-L → Glycine + H+ + L-Proline | cytosol | 3.4.11.2 | (peg.1256) or (peg.503) | -
L-Methionine ABC transport | H2O [cytosol] + ATP [cytosol] + L-Methionine [extracellular] → ADP [cytosol] + Phosphate [cytosol] + L-Methionine [cytosol] + H+ [cytosol] | several | 3.6.3.22 | (peg.171 and peg.1807) or (peg.171 and peg.962) | -
Branched chain amino acid:H+ symporter (Isoleucine) | H+ [extracellular] + L-Isoleucine [extracellular] ⇌ H+ [cytosol] + L-Isoleucine [cytosol] | several | - | peg.383 | -
acyl-CoA dehydrogenase (hexanoyl-CoA) | NADH + H+ + (2E)-Hexenoyl-CoA → NAD + Hexanoyl-CoA | cytosol | 1.3.99.3 | peg.354 | -
glycerol-3-phosphate acyltransferase (C16:0) | Glycerol-3-phosphate + Palmitoyl-ACP → ACP + 1-hexadecanoyl-sn-glycerol 3-phosphate | cytosol | 2.3.1.15 | peg.1882 and peg.815 | -
cadminum transport out via antiport | H+ [extracellular] + K+ [extracellular] + Cd2+ [cytosol] ⇌ H+ [cytosol] + K+ [cytosol] + Cd2+ [extracellular] | several | - | peg.9 | -
isotetradecanoyl-lipoteichoic acid synthesis (n=24), linked, N-acetylglucosamine substituted | 24 UDP-N-acetylglucosamine + Isotetradecanoyllipoteichoic acid (n=24), linked, unsubstituted ⇌ 24 UDP + Isotetradecanoyllipoteichoic acid (n=24), linked, N-acetyl-D-glucosamine | cytosol | 2.7.8.- | peg.1583 | -
Nicotinamide ribonucleotide phosphohydrolase | H2O + Nicotinamide ribonucleotide → Phosphate + H+ + N-Ribosylnicotinamide | cytosol | 3.1.3.5 | (peg.275) or (peg.303) | -
Dipeptide transport via ABC system (gly-asn) | H2O [cytosol] + ATP [cytosol] + gly-asn-L [extracellular] → ADP [cytosol] + Phosphate [cytosol] + H+ [cytosol] + gly-asn-L [cytosol] | several | 3.A.1.5.- | (peg.1298) or (peg.1706 and peg.1707 and peg.1708 and peg.1709 and peg.1710 and peg.1711 and peg.1712 and peg.1713 and peg.1714) or (peg.674 and peg.675 and peg.676 and peg.677 and peg.678 and peg.679 and peg.681 and peg.682 and peg.683) or (peg.929 and peg.930) | -
Pyrophosphate phosphohydrolase | H2O + PPi → 2 Phosphate + 2 H+ | cytosol | 3.6.1.1 | peg.1316 | -
isopentadecanoyl-lipoteichoic acid synthesis (n=24), linked, N-acetylglucosamine substituted | 24 UDP-N-acetylglucosamine + Isopentadecanoyllipoteichoic acid (n=24), linked, unsubstituted ⇌ 24 UDP + Isopentadecanoyllipoteichoic acid (n=24), linked, N-acetyl-D-glucosamine | cytosol | 2.7.8.- | peg.1583 | -
cadmium transport out via ABC system | H2O [cytosol] + ATP [cytosol] + Cd2+ [cytosol] → ADP [cytosol] + Phosphate [cytosol] + H+ [cytosol] + Cd2+ [extracellular] | several | 3.6.3.3, 3.6.3.46, 3.A.3.-.- | peg.1361 | -
Maltotriose transport via ABC system | H2O [cytosol] + ATP [cytosol] + Amylotriose [extracellular] → ADP [cytosol] + Phosphate [cytosol] + H+ [cytosol] + Amylotriose [cytosol] | several | 3.6.3.18 | peg.450 and peg.451 and peg.452 and peg.453 | -
dihydroorotic acid (menaquinone-8) | S-Dihydroorotate + Menaquinone 8 → Orotate + Menaquinol 8 | cytosol | 1.3.3.1 | peg.1238 | -
Phosphoenolpyruvate:UDP-N-acetyl-D-glucosamine | UDP-N-acetylglucosamine + Phosphoenolpyruvate ⇌ Phosphate + H+ + UDP-N-acetylglucosamine enolpyruvate | cytosol | 2.5.1.7 | (peg.1016) or (peg.1259) or (peg.552) | -
UDP-N-acetylmuramate:NADP+ oxidoreductase | NADPH + H+ + UDP-N-acetylglucosamine enolpyruvate → NADP + UDP-MurNAc | cytosol | 1.1.1.158 | peg.1146 | -
Acetoin dehydrogenase | NAD + CoA + ACTN ⇌ NADH + Acetyl-CoA + H+ + Acetaldehyde | cytosol | 2.3.1.190 | peg.559 and peg.560 and peg.561 and peg.562 | -
acetyl-CoA:enzyme N6-(dihydrolipoyl)lysine S-acetyltransferase | Acetyl-CoA + Dihydrolipoamide ⇌ CoA + S-Acetyldihydrolipoamide | cytosol | 2.3.1.12 | peg.560 | -
Acetyl-CoA:acetyl-CoA C-acetyltransferase | 2 Acetyl-CoA ⇌ CoA + Acetoacetyl-CoA | cytosol | 2.3.1.9 | GAP FILLING | -
L-Arabitol:NADP+ 1-oxidoreductase | NADP + L-Lyxitol ⇌ NADPH + H+ + L-Arabinose | cytosol | 1.1.1.21 | peg.397 | -
Dipeptide transport via ABC system (ala-gln) | H2O [cytosol] + ATP [cytosol] + Ala-Gln [extracellular] → ADP [cytosol] + Phosphate [cytosol] + H+ [cytosol] + Ala-Gln [cytosol] | several | 3.6.3.23, 3.A.1.5.- | (peg.1298) or (peg.1706 and peg.1707 and peg.1708 and peg.1709 and peg.1710 and peg.1711 and peg.1712 and peg.1713 and peg.1714) or (peg.674 and peg.675 and peg.676 and peg.677 and peg.678 and peg.679 and peg.681 and peg.682 and peg.683) or (peg.929 and peg.930) | -
D-AlanineD-Alanine ligase (ADP-forming) | ATP + 2 D-Alanine → ADP + Phosphate + H+ + Ala-Ala | cytosol | 6.3.2.4 | peg.1522 | -
UDP-N-acetylmuramoyl-L-alanyl-D-glutamyl-meso-2,6- | ATP + Ala-Ala + UDP-N-acetylmuramoyl-L-alanyl-D-gamma-glutamyl-meso-2-6-diaminopimelate → ADP + Phosphate + H+ + UDP-N-acetylmuramoyl-L-alanyl-D-glutamyl-6-carboxy-L-lysyl-D-alanyl- D-alanine | cytosol | 6.3.2.10 | peg.1398 | -
dihydoorotic acid dehydrogenase (quinone8) | S-Dihydroorotate + Ubiquinone-8 → Orotate + Ubiquinol-8 | cytosol | 1.3.3.1 | peg.1238 | -
riboflavin transport in/out via proton symport | H+ [extracellular] + Riboflavin [extracellular] ⇌ H+ [cytosol] + Riboflavin [cytosol] | several | - | peg.732 | -
L-Isoleucine-ABC transport | H2O [cytosol] + ATP [cytosol] + L-Isoleucine [extracellular] → ADP [cytosol] + Phosphate [cytosol] + H+ [cytosol] + L-Isoleucine [cytosol] | several | 3.6.3.22 | peg.1304 and peg.1305 and peg.1306 and peg.1307 and peg.1308 | -
6-methyl-heptanoyl-ACP:malonyl-[acyl-carrier-protein] C-acyltransferase (decarboxylating) | H+ + Malonyl-acyl-carrierprotein- + 6-methyl-heptanoyl-ACP → CO2 + ACP + 8-methyl-3-oxo-nonanoyl-ACP | cytosol | 2.3.1.0 | peg.1449 and peg.1454 | -
8-methyl-3-oxo-nonanoyl-ACP:NADP+ oxidoreductase | NADPH + H+ + 8-methyl-3-oxo-nonanoyl-ACP ⇌ NADP + 8-methyl-3-hydroxy-nonanoyl-ACP | cytosol | 1.1.1.0 | peg.1453 | -
8-methyl-3-hydroxy-nonanoyl-ACP hydro-lyase | 8-methyl-3-hydroxy-nonanoyl-ACP ⇌ H2O + 8-methyl-trans-non-2-enoyl-ACP | cytosol | 4.2.1.0 | peg.1456 | -
ATP phosphohydrolase (protein-secreting) | H2O + ATP → ADP + Phosphate + H+ | cytosol | 3.6.1.3 | none (spontaneous) | -
2-Oxo-4-methyl-3-carboxypentanoate decarboxylation | H+ + 2-isopropyl-3-oxosuccinate → CO2 + 4MOP | cytosol | - | none (spontaneous) | -
rxn04132 | H2O + 5-Hydroxyisourate → CO2 + (R)-Allantoin | cytosol | - | none (spontaneous) | -
rxn04133 | H2O + 5-Hydroxyisourate → CO2 + (S)(+)-Allantoin_C4H6N4O3 | cytosol | - | none (spontaneous) | -
H2Ot5 | H2O [cytosol] → H2O [extracellular] | several | - | none (spontaneous) | -
CO2 transport via diffusion | CO2 [extracellular] ⇌ CO2 [cytosol] | several | - | none (spontaneous) | -
O2 transport via diffusion | O2 [extracellular] ⇌ O2 [cytosol] | several | - | none (spontaneous) | -
L-glutamate 5-semialdehyde dehydratase (spontaneous) | L-Glutamate5-semialdehyde → H2O + H+ + 1-Pyrroline-5-carboxylate | cytosol | - | none (spontaneous) | -
rxn05116 | H+ + 2-Amino-3-oxo-4-phosphonooxybutyrate → CO2 + 3-Amino-2-oxopropyl phosphate | cytosol | - | none (spontaneous) | -
rxn03012 | L-2-Amino-6-oxopimelate → H2O + H+ + tetrahydrodipicolinate | cytosol | 3.5.99.- | none (spontaneous) | -
carbamate hydro-lyase | 2 H+ + Carbamate ⇌ CO2 + NH3 | cytosol | 4.2.1.104 | none (spontaneous) | -
rxn00574 | 2 H+ + Nitrate → H2O + Nitrite | cytosol | - | none (spontaneous) | -
L-2-amino-3-oxobutanoate decarboxylation (spontaneous) | H+ + L-2-Amino-acetoacetate → CO2 + Aminoacetone | cytosol | - | none (spontaneous) | -
rxn04457 | H+ + 5-Hydroxy-2-oxo-4-ureido-2,5-dihydro-1H-imidazole-5-carboxylate → CO2 + (R)-Allantoin | cytosol | - | none (spontaneous) | -
rxn04456 | H+ + 5-Hydroxy-2-oxo-4-ureido-2,5-dihydro-1H-imidazole-5-carboxylate → CO2 + (S)(+)-Allantoin_C4H6N4O3 | cytosol | 4.1.1.- | none (spontaneous) | -
2-Aminoadipate 6-semialdehyde | 2-Aminoadipate 6-semialdehyde → H2O + H+ + delta1-Piperideine-6-L-carboxylate | cytosol | 1.4.1.18 | none (spontaneous) | -
6-Amino-2-oxohexanoate cyclation | 2-Oxo-6-aminocaproate → H2O + H+ + delta1-Piperideine-2-carboxylate | cytosol | - | none (spontaneous) | -
sulfate transport in via proton symport | Sulfate [extracellular] + H+ [extracellular] ⇌ Sulfate [cytosol] + H+ [cytosol] | several | 2.A.53.-.- | UNIVERSAL | -
magnesium transport via ABC system | H2O [cytosol] + ATP [cytosol] + Mg [extracellular] → ADP [cytosol] + Phosphate [cytosol] + H+ [cytosol] + Mg [cytosol] | several | 3.6.3.2, 7.2.2.m | UNIVERSAL | -
Fe3+-ABC transport | H2O [cytosol] + ATP [cytosol] + fe3 [extracellular] → ADP [cytosol] + Phosphate [cytosol] + H+ [cytosol] + fe3 [cytosol] | several | 3.6.3.30, 7.2.2.e | UNIVERSAL | -
stearoyl-UDP-glucosyltransferase (monoglucosyl) | UDP-glucose + 1,2-Diacyl-sn-glycerol dioctadecanoyl ⇌ UDP + Monoglucosyl-1,2 distearoylglycerol | cytosol | - | INITIAL GAP FILLING | -
stearoyl-UDP-glucosyltransferase (diglucosyl) | UDP-glucose + Monoglucosyl-1,2 distearoylglycerol ⇌ UDP + Diglucosyl-1,2 distearoylglycerol | cytosol | - | INITIAL GAP FILLING | -
stearoyl-lipoteichoic acid synthesis (n=24), linked, unsubstituted | 24 CDPglycerol + Diglucosyl-1,2 distearoylglycerol ⇌ 24 CMP + Stearoyllipoteichoic acid (n=24), linked, unsubstituted | cytosol | 2.7.8.12 | INITIAL GAP FILLING | -
stearoyl-lipoteichoic acid synthesis (n=24), unlinked, D-alanine substituted | 24 ATP + 24 D-Alanine + Stearoyllipoteichoic acid (n=24), linked, unsubstituted → 24 PPi + 24 AMP + Stearoyllipoteichoic acid (n=24), linked, D-alanine substituted | cytosol | - | peg.985 | -
stearoyl-lipoteichoic acid synthesis (n=24), linked, N-acetylglucosamine substituted | 24 UDP-N-acetylglucosamine + Stearoyllipoteichoic acid (n=24), linked, unsubstituted ⇌ 24 UDP + Stearoyllipoteichoic acid (n=24), linked, N-acetyl-D-glucosamine | cytosol | 2.7.8.- | peg.1583 | -
stearoyl-lipoteichoic acid synthesis (n=24), linked, glucose substituted | 24 UDP-glucose + Stearoyllipoteichoic acid (n=24), linked, unsubstituted ⇌ 24 UDP + Stearoyllipoteichoic acid (n=24), linked, glucose substituted | cytosol | 2.4.1.52 | INITIAL GAP FILLING | -
isoheptadecanoyl-UDP-glucosyltransferase (monoglucosyl) | UDP-glucose + 1,2-Diisoheptadecanoyl-sn-glycerol ⇌ UDP + Monoglucosyl-1,2 diisoheptadecanoylglycerol | cytosol | - | INITIAL GAP FILLING | -
isoheptadecanoyl-UDP-glucosyltransferase (diglucosyl) | UDP-glucose + Monoglucosyl-1,2 diisoheptadecanoylglycerol ⇌ UDP + Diglucosyl-1,2 diisoheptadecanoylglycerol | cytosol | - | INITIAL GAP FILLING | -
isoheptadecanoyl-lipoteichoic acid synthesis (n=24), linked, unsubstituted | 24 CDPglycerol + Diglucosyl-1,2 diisoheptadecanoylglycerol ⇌ 24 CMP + Isoheptadecanoyllipoteichoic acid (n=24), linked, unsubstituted | cytosol | 2.7.8.12 | INITIAL GAP FILLING | -
isoheptadecanoyl-lipoteichoic acid synthesis (n=24), linked, N-acetylglucosamine substituted | 24 UDP-N-acetylglucosamine + Isoheptadecanoyllipoteichoic acid (n=24), linked, unsubstituted ⇌ 24 UDP + Isoheptadecanoyllipoteichoic acid (n=24), linked, N-acetyl-D-glucosamine | cytosol | 2.7.8.- | peg.1583 | -
isoheptadecanoyl-lipoteichoic acid synthesis (n=24), unlinked, D-alanine substituted | 24 ATP + 24 D-Alanine + Isoheptadecanoyllipoteichoic acid (n=24), linked, unsubstituted → 24 PPi + 24 AMP + Isoheptadecanoyllipoteichoic acid (n=24), linked, D-alanine substituted | cytosol | - | peg.985 | -
isoheptadecanoyl-lipoteichoic acid synthesis (n=24), linked, glucose substituted | 24 UDP-glucose + Isoheptadecanoyllipoteichoic acid (n=24), linked, unsubstituted ⇌ 24 UDP + Isoheptadecanoyllipoteichoic acid (n=24), linked, glucose substituted | cytosol | 2.4.1.52 | INITIAL GAP FILLING | -
anteisoheptadecanoyl-UDP-glucosyltransferase (monoglucosyl) | UDP-glucose + 1,2-Dianteisoheptadecanoyl-sn-glycerol ⇌ UDP + Monoglucosyl-1,2 dianteisoheptadecanoylglycerol | cytosol | - | INITIAL GAP FILLING | -
anteisoheptadecanoyl-UDP-glucosyltransferase (diglucosyl) | UDP-glucose + Monoglucosyl-1,2 dianteisoheptadecanoylglycerol ⇌ UDP + Diglucosyl-1,2 dianteisoheptadecanoylglycerol | cytosol | - | INITIAL GAP FILLING | -
anteisoheptadecanoyl-lipoteichoic acid synthesis (n=24), linked, unsubstituted | 24 CDPglycerol + Diglucosyl-1,2 dianteisoheptadecanoylglycerol ⇌ 24 CMP + Anteisoheptadecanoyllipoteichoic acid (n=24), linked, unsubstituted | cytosol | 2.7.8.12 | INITIAL GAP FILLING | -
anteisoheptadecanoyl-lipoteichoic acid synthesis (n=24), unlinked, D-alanine substituted | 24 ATP + 24 D-Alanine + Anteisoheptadecanoyllipoteichoic acid (n=24), linked, unsubstituted → 24 PPi + 24 AMP + Anteisoheptadecanoyllipoteichoic acid (n=24), linked, D-alanine substituted | cytosol | - | peg.985 | -
anteisoheptadecanoyl-lipoteichoic acid synthesis (n=24), linked, N-acetylglucosamine substituted | 24 UDP-N-acetylglucosamine + Anteisoheptadecanoyllipoteichoic acid (n=24), linked, unsubstituted ⇌ 24 UDP + Anteisoheptadecanoyllipoteichoic acid (n=24), linked, N-acetyl-D-glucosamine | cytosol | 2.7.8.- | peg.1583 | -
anteisoheptadecanoyl-lipoteichoic acid synthesis (n=24), linked, glucose substituted | 24 UDP-glucose + Anteisoheptadecanoyllipoteichoic acid (n=24), linked, unsubstituted ⇌ 24 UDP + Anteisoheptadecanoyllipoteichoic acid (n=24), linked, glucose substituted | cytosol | 2.4.1.52 | INITIAL GAP FILLING | -
UDP-N-acetyl-D-glucosamine 2-epimerase | UDP-N-acetylglucosamine ⇌ UDP-N-acetyl-D-mannosamine | cytosol | 5.1.3.14 | GAP FILLING | -
CTP:sn-glycerol-3-phosphate cytidylyltransferase | CTP + Glycerol-3-phosphate ⇌ PPi + CDPglycerol | cytosol | 2.7.7.39 | GAP FILLING | -
5,10-Methylenetetrahydrofolate:3-methyl-2-oxobutanoate | H2O + 3-Methyl-2-oxobutanoate + 5-10-Methylenetetrahydrofolate ⇌ Tetrahydrofolate + 2-Dehydropantoate | cytosol | 2.1.2.11 | GAP FILLING | -
glycolaldehyde:NAD+ oxidoreductase | H2O + NAD + Glycolaldehyde ⇌ NADH + 2 H+ + Glycolate | cytosol | 1.2.1.21 | GAP FILLING | -
Glycolate:NADP+ oxidoreductase | NADP + Glycolate ⇌ NADPH + Glyoxalate + H+ | cytosol | 1.1.1.79 | GAP FILLING | -
LL-2,6-Diaminoheptanedioate 2-epimerase | LL-2,6-Diaminopimelate ⇌ meso-2,6-Diaminopimelate | cytosol | 5.1.1.7 | GAP FILLING | -
2-Amino-4-hydroxy-6-(erythro-1,2,3-trihydroxypropyl) | 3 H2O + 7,8-Dihydroneopterin 3'-triphosphate → 3 Phosphate + 3 H+ + Dihydroneopterin | cytosol | 3.1.3.1 | GAP FILLING | -
Ca ATPase | H2O [cytosol] + ATP [cytosol] + 2 Ca2+ [cytosol] ⇌ ADP [cytosol] + Phosphate [cytosol] + 2 Ca2+ [extracellular] + H+ [extracellular] | several | - | GAP FILLING | -
C180SN | 16 NADPH + 23 H+ + Acetoacetyl-ACP + 7 Malonyl-acyl-carrierprotein- → 8 H2O + 16 NADP + 7 CO2 + 7 ACP + Octadecanoyl-ACP | cytosol | - | GAP FILLING | -
glycerol-3-phosphate acyltransferase (C18:0) | Glycerol-3-phosphate + Octadecanoyl-ACP → ACP + 1-octadecanoyl-sn-glycerol 3-phosphate | cytosol | 2.3.1.15 | peg.1882 and peg.815 | -
ZN2t4 | Zn2+ [cytosol] + H+ [extracellular] + K+ [extracellular] ⇌ Zn2+ [extracellular] + H+ [cytosol] + K+ [cytosol] | several | - | peg.9 | -
Zinc-ABC transport | H2O [cytosol] + ATP [cytosol] + Zn2+ [extracellular] → ADP [cytosol] + Phosphate [cytosol] + Zn2+ [cytosol] + H+ [cytosol] | several | 3.A.1.15.-, 7.2.2.s | peg.1843 and peg.1844 | -
Copper transport via ABC system | H2O [cytosol] + ATP [cytosol] + Cu2+ [extracellular] → ADP [cytosol] + Phosphate [cytosol] + Cu2+ [cytosol] + H+ [cytosol] | several | - | (peg.1361) or (peg.1524) | -
Copper export via ATPase | H2O [cytosol] + ATP [cytosol] + Cu2+ [cytosol] → ADP [cytosol] + Phosphate [cytosol] + Cu2+ [extracellular] + H+ [cytosol] | several | 3.6.3.-, 3.6.3.4, 3.A.3.-.- | (peg.1361) or (peg.1524) | -